AOryzifermentans (Anna-cell/mimeco): 3,8-divinyl-chlorophyllide a biosynthesis III (aerobic, light independent)
Organism: an organism or community that the file does not name
7 reactions and 2 genes.

1. Uroporphyrinogen-III carboxy-lyase, EC 4.1.1.37
   4 H+ + UroporphyrinogenIII -> 4 CO2 + CoproporphyrinogenIII  (cytosol)
   Genes: WP_081461453.1

2. Coproporphyrinogen:oxygen oxidoreductase(decarboxylating), EC 1.3.3.3
   2 H+ + O2 + CoproporphyrinogenIII -> 2 H2O + 2 CO2 + ProtoporphyrinogenIX  (cytosol)
   Genes: WP_035353990.1

3. Protoporphyrinogen-IX:oxygen oxidoreductase, EC 1.3.3.4
   3 O2 + 2 ProtoporphyrinogenIX -> 6 H2O + 2 Protoporphyrin  (cytosol)

4. protoporphyrinogen oxidase (aerobic), EC 1.3.3.4
   1.5 O2 + ProtoporphyrinogenIX -> 3 H2O + Protoporphyrin  (cytosol)

5. protoporphyrinogen oxidase (anaerobic), EC 1.3.3.4
   3 Fumarate + ProtoporphyrinogenIX -> 3 Succinate + Protoporphyrin  (cytosol)

6. coproporphyrinogen oxidase, EC 1.3.3.3
   2 H+ + 2 O2 + CoproporphyrinogenIII -> 2 CO2 + 2 H2O2 + ProtoporphyrinogenIX  (cytosol)
   Genes: WP_035353990.1

7. Uroporphyrinogen I carboxy-lyase, EC 4.1.1.37
   4 H+ + UroporphyrinogenI -> 4 CO2 + CoproporphyrinogenI  (cytosol)
   Genes: WP_081461453.1

Genes: WP_081461453.1, WP_035353990.1